Alanine and Aspartate Metabolism in an organism or community that the file does not name
Subsystem of E. coli iJR904 (bioasp/meneco-pp), a genome-scale metabolic model of an organism or community that the file does not name. It holds 8 reactions.
The model file names no subsystems; reactions are grouped by the subsystem or pathway that their identifiers have in BiGG, VMH, KEGG or MetaCyc, so a group may be only a fragment of its pathway.

reaction | equation | compartment | EC | gene rule | PMID
ALAR: Alanine racemase | ala-L ⇌ ala-D | cytosol | 5.1.1.1 | - | -
DAAD: D-Amino acid dehydrogenase | ala-D + FAD + H2O → Pyruvate + FADH2 + Ammonium | cytosol | 1.4.99.1 | - | -
ALATA_L: L-alanine transaminase | 2-Oxoglutarate + ala-L ⇌ Pyruvate + glu-L | cytosol | 2.6.1.2 | - | -
ASPTA: Aspartate transaminase | 2-Oxoglutarate + asp-L ⇌ glu-L + Oxaloacetate | cytosol | 2.6.1.1 | - | -
ASNNpp: L-asparaginase | asn-L + H2O → asp-L + Ammonium | periplasm | 3.5.1.1, 3.5.1.38, 3.5.5.4 | - | -
ASNN: L-asparaginase | asn-L + H2O → asp-L + Ammonium | cytosol | 3.5.1.1, 3.5.1.38, 3.5.5.4 | - | -
ASNS1: Asparagine synthase (glutamine-hydrolysing) | asp-L + ATP C10H12N5O13P3 + gln-L + H2O → H+ + glu-L + Diphosphate + asn-L + AMP C10H12N5O7P | cytosol | 6.3.5.4 | - | -
ASNS2: Asparagine synthetase | asp-L + ATP C10H12N5O13P3 + Ammonium → H+ + Diphosphate + asn-L + AMP C10H12N5O7P | cytosol | 6.3.1.1, 6.3.5.4 | - | -